Cardiolipin Biosynthesis CL(i-12:0/a-15:0/16:0/i-19:0) (SMP0361788)

Organism: Homo sapiens
Category: Metabolite Pathway / Metabolic

Description:
Cardiolipin (CL) is an important component of the inner mitochondrial membrane where it constitutes about 20% of the total lipid composition. It is essential for the optimal function of numerous enzymes that are involved in mitochondrial energy metabolism (Wikipedia). Cardiolipin biosynthesis occurs mainly in the mitochondria, but there also exists an alternative synthesis route for CDP-diacylglycerol that takes place in the endoplasmic reticulum. This second route may supplement this pathway. All membrane-localized enzymes are coloured dark green in the image. First, dihydroxyacetone phosphate (or glycerone phosphate) from glycolysis is used by the cytosolic enzyme glycerol-3-phosphate dehydrogenase [NAD(+)] to synthesize sn-glycerol 3-phosphate. Second, the mitochondrial outer membrane enzyme glycerol-3-phosphate acyltransferase esterifies an acyl-group to the sn-1 position of sn-glycerol 3-phosphate to form 1-acyl-sn-glycerol 3-phosphate (lysophosphatidic acid or LPA). Third, the enzyme 1-acyl-sn-glycerol-3-phosphate acyltransferase converts LPA into phosphatidic acid (PA or 1,2-diacyl-sn-glycerol 3-phosphate) by esterifying an acyl-group to the sn-2 position of the glycerol backbone. PA is then transferred to the inner mitochondrial membrane to continue cardiolipin synthesis. Fourth, magnesium-dependent phosphatidate cytidylyltransferase catalyzes the conversion of PA into CDP-diacylglycerol. Fifth, CDP-diacylglycerol--glycerol-3-phosphate 3-phosphatidyltransferase synthesizes phosphatidylglycerophosphate (PGP). Sixth, phosphatidylglycerophosphatase and protein-tyrosine phosphatase dephosphorylates PGP to form phosphatidylglycerol (PG). Last, cardiolipin synthase catalyzes the synthesis of cardiolipin by transferring a phosphatidyl group from a second CDP-diacylglycerol to PG. It requires a divalent metal cation cofactor.

Proteins:
Glycerol-3-phosphate dehydrogenase [NAD(+)], cytoplasmic (GPD1, P21695); 1-Acyl-sn-glycerol-3-phosphate acyltransferase epsilon (AGPAT5, Q9NUQ2); Phosphatidate cytidylyltransferase 2 (CDS2, O95674); CDP-diacylglycerol--glycerol-3-phosphate 3-phosphatidyltransferase, mitochondrial (PGS1, Q32NB8); Phosphatidylglycerophosphatase and protein-tyrosine phosphatase 1 (PTPMT1, Q8WUK0); Cardiolipin synthase (CRLS1, Q9UJA2); Glycerol-3-phosphate acyltransferase

Genes in the diagram:
GPAM

Metabolites:
Anteisopentadecanoyl-CoA; CDP-DG(16:0/i-19:0); CDP-DG(i-12:0/a-15:0); Coenzyme A; Cytidine monophosphate; Cytidine triphosphate; Dihydroxyacetone phosphate; Glycerol 3-phosphate; Hydrogen Ion; Isododecanoyl-CoA; LysoPA(i-12:0/0:0); NAD; NADH; PA(i-12:0/a-15:0); PG(16:0/16:0); PGP(i-12:0/a-15:0); Phosphate; Pyrophosphate; Water

Reactions among these elements:
1. Dihydroxyacetone phosphate + NADH => Glycerol 3-phosphate + NAD; enzyme: Glycerol-3-phosphate dehydrogenase [NAD(+)], cytoplasmic (GPD1)
2. Isododecanoyl-CoA + Glycerol 3-phosphate => Coenzyme A + LysoPA(i-12:0/0:0); enzyme: Glycerol-3-phosphate acyltransferase (GPAM)
3. LysoPA(i-12:0/0:0) + Anteisopentadecanoyl-CoA => PA(i-12:0/a-15:0) + Coenzyme A; enzyme: 1-Acyl-sn-glycerol-3-phosphate acyltransferase epsilon (AGPAT5)
4. Cytidine triphosphate + PA(i-12:0/a-15:0) => Pyrophosphate + CDP-DG(i-12:0/a-15:0); enzyme: Phosphatidate cytidylyltransferase 2 (CDS2)
5. CDP-DG(i-12:0/a-15:0) + Glycerol 3-phosphate => PGP(i-12:0/a-15:0) + Cytidine monophosphate; enzyme: CDP-diacylglycerol--glycerol-3-phosphate 3-phosphatidyltransferase, mitochondrial (PGS1)

References:
PMID 16678169, PMID 21173190, PMID 22409430, PMID 18238778, PMID 24549054, PMID 7772607, PMID 14702039, PMID 17974005